Path2Models BMID000000140236: Limonene and pinene degradation
Organism: Azospira oryzae (strain ATCC BAA-33 / DSM 13638 / PS)
3 reactions and 3 genes.
The model assigns no subsystems; reactions are grouped by the KEGG pathway of their KEGG reaction, so a group may be only a fragment of its pathway. Arrows are two-way because the pipeline did not curate directions.

reaction | equation | compartment | EC | gene rule | PMID
MNXR4546_i: Aldehyde:NAD+ oxidoreductase | H2O + perillyl aldehyde + NAD(+) <-> 2 H(+) + NADH(2-) + perillate | intracellular | 1.2.1.3 | Dsui_1464 | -
MNXR4971_i: trans-2-Methyl-5-isopropylhexa-2,5-dienoyl-CoA hydro-lyase | 3-Hydroxy-2,6-dimethyl-5-methylene-heptanoyl-CoA <-> trans-2-Methyl-5-isopropylhexa-2,5-dienoyl-CoA + H2O | intracellular | 4.2.1.17 | Dsui_0323 or Dsui_1378 | -
MNXR1023_i: cis-2-Methyl-5-isopropylhexa-2,5-dienoyl-CoA hydro-lyase | 3-Hydroxy-2,6-dimethyl-5-methylene-heptanoyl-CoA <-> cis-2-Methyl-5-isopropylhexa-2,5-dienoyl-CoA + H2O | intracellular | 4.2.1.17 | Dsui_0323 or Dsui_1378 | -